664662.50 (emmamglass/PATHGENN): Metabolism of xenobiotics by cytochrome P450
Organism: Borreliella bavariensis
4 reactions and 1 gene.
The model file names no subsystems; reactions are grouped by the subsystem or pathway that their identifiers have in BiGG, VMH, KEGG or MetaCyc, so a group may be only a fragment of its pathway.
The model names genes by KEGG entries, such as mbj:KQ51_00727. These are probably homologs, not this organism's own genes.

1. R09415
   6-[2,3-Dihydroxy-1-(hydroxymethyl)propyl]-1,2-dihydro-7-hydroxy-9-methoxy-cyclopenta[c][1]benzopyran-3,4-dione => 2 H+ + alpha-(1,2-Dihydroxyethyl)-1,2,3,4-tetrahydro-7-hydroxy-9-methoxy-3,4-dioxocyclopenta[c][1]benzopyran-6-acetaldehyde  (cytosol)
   Genes: mbj:KQ51_00727

2. R09413
   alpha-(1,2-Dihydroxyethyl)-1,2,3,4-tetrahydro-7-hydroxy-9-methoxy-3,4-dioxocyclopenta[c][1]benzopyran-6-acetaldehyde => 2 H+ + Aflatoxin B1 dialdehyde  (cytosol)
   Genes: mbj:KQ51_00727

3. R09414
   6-[2,3-Dihydroxy-1-(hydroxymethyl)propyl]-1,2-dihydro-7-hydroxy-9-methoxy-cyclopenta[c][1]benzopyran-3,4-dione => 2 H+ + 1,2,3,4-Tetrahydro-alpha,7-dihydroxy-beta-(hydroxymethyl)-9-methoxy-3,4-dioxocyclopenta[c][1]benzopyran-6-propanal  (cytosol)
   Genes: mbj:KQ51_00727

4. R09412
   1,2,3,4-Tetrahydro-alpha,7-dihydroxy-beta-(hydroxymethyl)-9-methoxy-3,4-dioxocyclopenta[c][1]benzopyran-6-propanal => 2 H+ + Aflatoxin B1 dialdehyde  (cytosol)
   Genes: mbj:KQ51_00727